BC01_53 (blhansen/GEM_method_review): Bile Acid Biosynthesis
Organism: an organism or community that the file does not name
4 reactions and 2 genes.
The model file names no subsystems; reactions are grouped by the subsystem or pathway that their identifiers have in BiGG, VMH, KEGG or MetaCyc, so a group may be only a fragment of its pathway.

- 3alpha,7alpha,12alpha-trihydroxy-5beta-cholest-24-en-26-oyl-CoA + H+ + NADPH(4-) + dioxygen => 3alpha,7alpha,12alpha-trihydroxy-24-oxo-5beta-cholestan-26-oyl-CoA(4-) + H2O + NADP(3-) in the peroxisome. hydroxysteroid (17-beta) dehydrogenase 4, encoded by HGNC:5213.
- NADPH(4-) + dioxygen + 3alpha,7alpha,12alpha-trihydroxy-5beta-cholestan-26-al => H2O + NADP(3-) + 3alpha,7alpha,12alpha-trihydroxy-5beta-cholestan-26-oic acid in the mitochondrion. 5-beta-cholestane-3-alpha,7-alpha,12-alpha-triol 27-hydroxylase (EC 1.14.13.15), encoded by HGNC:2605.
- H+ + NADPH(4-) + dioxygen + 5beta-cholestane-3alpha,7alpha,26-triol => 2 H2O + NADP(3-) + 3alpha,7alpha-dihydroxy-5beta-cholestan-26-al in the mitochondrion. 5-beta-cytochrome P450, family 27, subfamily A, polypeptide 1, encoded by HGNC:2605.
- NADPH(4-) + dioxygen + 3alpha,7alpha-dihydroxy-5beta-cholestan-26-al => 3alpha,7alpha-dihydroxy-5beta-cholestan-26-oic acid + H2O + NADP(3-) in the mitochondrion. Cytochrome P450 27 (EC 1.14.13.15), encoded by HGNC:2605.

Genes: HGNC:5213, HGNC:2605